SRR9275485.asm1 (Gibbons-Lab/2021_microbiome_course_data): Energy Production and Conversion
Organism: an organism or community that the file does not name
5 reactions and 4 genes.
The model file names no subsystems; reactions are grouped by the subsystem or pathway that their identifiers have in BiGG, VMH, KEGG or MetaCyc, so a group may be only a fragment of its pathway.

- Acetate + ATP + CoA → Acetyl-CoA + AMP + Diphosphate in the cytosol. Acetyl-CoA synthetase, encoded by k141_14_18.
- Isocitrate + NADP+ ⇌ H+ + NADPH + Oxalosuccinate in the cytosol. Isocitrate:NADP+ oxidoreductase (decarboxylating), encoded by k141_72_109.
- H+ + Oxalosuccinate → 2-Oxoglutarate + CO2 in the cytosol. Oxalosuccinate carboxy-lyase (2-oxoglutarate-forming), encoded by k141_72_109.
- ATP + Sedoheptulose 7-phosphate → ADP + Sedoheptulose 1,7-bisphosphate + H+ in the cytosol. Phosphofructokinase (s7p), encoded by k141_72_84.
- FAD + 2 H+ + Menaquinone 7 + Succinate → FADH2 + Fumarate + Menaquinol 7 in the cytosol. Succinate dehydrogenase dehydrogenase (menaquinone 8 as acceptor), encoded by k141_50_57.

Genes: k141_14_18, k141_72_109, k141_72_84, k141_50_57